Aromatic Compound degradation in an organism or community that the file does not name
Subsystem of SRR9222289.asm1 (Gibbons-Lab/2021_microbiome_course_data), a genome-scale metabolic model of an organism or community that the file does not name. It holds 6 reactions and 5 genes.
The model file names no subsystems; reactions are grouped by the subsystem or pathway that their identifiers have in BiGG, VMH, KEGG or MetaCyc, so a group may be only a fragment of its pathway.

reaction | equation | compartment | EC | gene rule | PMID
Benzaldehyde dehydrogenase | Benzaldehyde + H2O + Nicotinamide adenine dinucleotide ⇌ Benzoate + 2 H+ + Nicotinamide adenine dinucleotide - reduced | cytosol | 1.2.1.28, 1.2.1.29 | k141_104_115 | -
Benzoate CoA ligase | ATP + Benzoate + Coenzyme A + 4 H+ → AMP + Benzoyl-CoA + Diphosphate | cytosol | 6.2.1.25 | k141_87_37 | -
Benzoylsuccinyl-CoA thiolase | Coenzyme A + 4 H+ + O-Succinylbenzoyl-CoA ⇌ Benzoyl-CoA + Succinyl-CoA | cytosol | - | - | -
Benzylsuccinate synthase | Fumarate + Toluene ⇌ Benzylsuccinate | cytosol | 4.1.99.11 | k141_54_33 and k141_54_34 | -
2-[hydroxy(phenyl)methyl]-succinyl-CoA dehydrogenase | (Hydroxymethylphenyl)succinyl-CoA + Nicotinamide adenine dinucleotide ⇌ H+ + Nicotinamide adenine dinucleotide - reduced + O-Succinylbenzoyl-CoA | cytosol | - | k141_64_194 | -
4-hydroxybenzaldehyde dehydrogenase | 4-Hydroxybenzaldehyde + H2O + Nicotinamide adenine dinucleotide ⇌ 4-Hydroxybenzoate + 2 H+ + Nicotinamide adenine dinucleotide - reduced | cytosol | 1.2.1.28, 1.2.1.64 | k141_104_115 | -

Genes: k141_87_37, k141_104_115, k141_54_33, k141_54_34, k141_64_194